Galactose metabolism in Staphylococcus aureus M1463
Subsystem of AGORA2 Staphylococcus aureus M1463, a genome-scale metabolic model of Staphylococcus aureus M1463, version 2.01. It holds 9 reactions and 6 genes.

1. 6-phospho-beta-galactosidase, EC 3.2.1.85
   H2O + Lactose 6-phosphate <=> 6-Phospho-D-galactose + D-glucose  (cytosol)

2. 6-phospho-beta-galactosidase, EC 3.2.1.85
   H2O + Lactose 6-phosphate <=> 6-Phospho-D-galactose + beta D-glucose  (cytosol)
   Genes: U9A_RS13980

3. galactose-6-phosphate isomerase, EC 5.3.1.26
   6-Phospho-D-galactose <=> D-Tagatose 6-phosphate  (cytosol)

4. Galactitol-1-phosphate dehydrogenase, EC 1.1.1.251
   Galactitol 1-phosphate + NAD+ <=> H+ + NADH + D-Tagatose 6-phosphate  (cytosol)
   Genes: U9A_RS04195

5. Galactokinase, EC 2.7.1.6
   ATP + D-Galactose => ADP + D-galactopyranose 1-phosphate + H+  (cytosol)

6. UDPglucose-Hexose-1-Phosphate Uridylyltransferase, EC 2.7.7.12
   D-galactopyranose 1-phosphate + UDPglucose <=> D-Glucose 1-phosphate + UDP-D-galactose(2-)  (cytosol)

7. UTP-Glucose-1-Phosphate Uridylyltransferase, EC 2.7.7.9
   D-Glucose 1-phosphate + H+ + UTP <=> Diphosphate + UDPglucose  (cytosol)
   Genes: U9A_RS15470

8. UDPglucose 4-Epimerase, EC 5.1.3.2
   UDPglucose <=> UDP-D-galactose(2-)  (cytosol)
   Genes: U9A_RS17110 or U9A_RS17285

9. Tagatose-bisphosphate aldolase, EC 4.1.2.40
   D-Tagatose 1,6-biphosphate <=> Dihydroxyacetone phosphate + Glyceraldehyde 3-phosphate  (cytosol)
   Genes: U9A_RS13995